1460650.0 (lanl/friendlyNets): Carotenoid biosynthesis
Organism: Bacillus sp. JCM 19056
3 reactions and 1 gene.
The model file names no subsystems; reactions are grouped by the subsystem or pathway that their identifiers have in BiGG, VMH, KEGG or MetaCyc, so a group may be only a fragment of its pathway.

reaction | equation | compartment | EC | gene rule | PMID
Geranylgeranyl-diphosphate:geranylgeranyl-diphosphate geranylgeranyltransferase | 2 Geranylgeranyl diphosphate → PPi + H+ + Prephytoene diphosphate | cytosol | 2.5.1.32, 2.5.1.99 | WP_176283239.1 | -
prephytoene diphosphate:geranylgeranyl-diphosphate geranylgeranyltransferase | Prephytoene diphosphate → 15-cis-Phytoene + PPi + H+ | cytosol | 2.5.1.32 | WP_176283239.1 | -
prephytoene diphosphate:geranylgeranyl-diphosphate geranylgeranyltransferase | Prephytoene diphosphate → Phytoene + PPi + H+ | cytosol | 2.5.1.32 | WP_176283239.1 | -